# Biosynthesis of nucleotide sugars - Zobellella sp. An-6
KEGG pathway zon01250
Organism: Zobellella sp. An-6 (Prokaryotes > Bacteria > other Gammaproteobacteria > Aeromonadales)
Derived from the reference map by orthology, which does not show that the pathway is active here.
Only part of this genome's gene assignments is listed here.
Class: Pathway map

UDP-GlcNAc biosynthesis, prokaryotes, Fru-6P => UDP-GlcNAc (module M00909, complete in this genome)
1. D-Fructose 6-phosphate => D-Glucosamine 6-phosphate. Reaction R00768.
2. D-Glucosamine 6-phosphate => alpha-D-Glucosamine 1-phosphate. Reaction R02060.
3. alpha-D-Glucosamine 1-phosphate => N-Acetyl-alpha-D-glucosamine 1-phosphate. Acetyl-CoA + alpha-D-Glucosamine 1-phosphate <=> CoA + N-Acetyl-alpha-D-glucosamine 1-phosphate (R05332, EC 2.3.1.157). Catalysed by bifunctional UDP-N-acetylglucosamine pyrophosphorylase / glucosamine-1-phosphate N-acetyltransferase: glmU (ACT7DK_00130).
4. N-Acetyl-alpha-D-glucosamine 1-phosphate => UDP-N-acetyl-alpha-D-glucosamine. UTP + N-Acetyl-alpha-D-glucosamine 1-phosphate <=> Diphosphate + UDP-N-acetyl-alpha-D-glucosamine (R00416, EC 2.7.7.23). Catalysed by bifunctional UDP-N-acetylglucosamine pyrophosphorylase / glucosamine-1-phosphate N-acetyltransferase: glmU.

Further reactions
* UDP-N-acetyl-alpha-D-glucosamine => UDP-2-acetamido-2,6-dideoxy-beta-L-arabino-hexos-4-ulose. UDP-N-acetyl-alpha-D-glucosamine <=> UDP-2-acetamido-2,6-dideoxy-beta-L-arabino-hexos-4-ulose + H2O (R09697, EC 4.2.1.115). Catalysed by UDP-N-acetylglucosamine 4,6-dehydratase: pseB (ACT7DK_05455).
* Sedoheptulose 7-phosphate <=> D-glycero-beta-D-manno-Heptose 7-phosphate (R05645, EC 5.3.1.28). Catalysed by D-sedoheptulose 7-phosphate isomerase: lpcA (ACT7DK_06535).
* UDP-N-acetyl-alpha-D-glucosamine => UDP-N-acetyl-2-amino-2-deoxy-D-glucuronate. UDP-N-acetyl-alpha-D-glucosamine + 2 NAD+ + H2O <=> UDP-N-acetyl-2-amino-2-deoxy-D-glucuronate + 2 NADH + 2 H+ (R00421, EC 1.1.1.136). Catalysed by UDP-N-acetyl-D-glucosamine dehydrogenase: wbpA (ACT7DK_06385).
* Sedoheptulose 7-phosphate <=> D-glycero-alpha-D-manno-Heptose 7-phosphate (R09769, EC 5.3.1.28). Catalysed by D-sedoheptulose 7-phosphate isomerase: lpcA.
* alpha-D-Glucose 6-phosphate => D-Glucose 1-phosphate. D-Glucose 1-phosphate <=> alpha-D-Glucose 6-phosphate (R00959, EC 5.4.2.2). Catalysed by phosphoglucomutase: pgm (ACT7DK_11320).

Modules complete in this genome
* UDP-GlcNAc biosynthesis, prokaryotes, Fru-6P => UDP-GlcNAc (M00909)
* UDP-MurNAc biosynthesis, Fru-6P => UDP-MurNAc (M00995)
